Pathway: Cysteine and methionine metabolism - Methanobacterium sp. ERen5
KEGG pathway meer00270
Organism: Methanobacterium sp. ERen5 (Prokaryotes > Archaea > Methanobacteriota > Methanobacterium)
The steps and any description are KEGG's general ones. This genome's genes are matched to them by orthology.
Class: Metabolism > Amino acid metabolism

## Cysteine biosynthesis, serine => cysteine (module M00021, complete in this genome)
(1) L-Serine <=> O-Acetyl-L-serine. L-Serine + Acetyl-CoA <=> O-Acetyl-L-serine + CoA (R00586, EC 2.3.1.30). Catalysed by serine O-acetyltransferase: cysE (NKF70_00535).
(2) O-Acetyl-L-serine + Hydrogen sulfide => L-Cysteine. O-Acetyl-L-serine + Hydrogen sulfide <=> L-Cysteine + Acetate (R00897, EC 2.5.1.47). Catalysed by cysteine synthase: cysK (NKF70_00530).

## Methionine biosynthesis, aspartate => homoserine => methionine (module M00017, partly present)
(1) L-Aspartate => 4-Phospho-L-aspartate. Reaction R00480. No gene is listed for this step.
(2) 4-Phospho-L-aspartate => L-Aspartate 4-semialdehyde. L-Aspartate 4-semialdehyde + Orthophosphate + NADP+ <=> 4-Phospho-L-aspartate + NADPH + H+ (R02291, EC 1.2.1.11). Catalysed by aspartate-semialdehyde dehydrogenase: asd (NKF70_10670).
(3) L-Aspartate 4-semialdehyde <=> L-Homoserine. L-Homoserine + NAD+ <=> L-Aspartate 4-semialdehyde + NADH + H+ (R01773, EC 1.1.1.3). Catalysed by homoserine dehydrogenase: NKF70_05580. Alternatively: L-Homoserine + NADP+ <=> L-Aspartate 4-semialdehyde + NADPH + H+ (R01775, EC 1.1.1.3). Catalysed by homoserine dehydrogenase: NKF70_05580.
(4) L-Homoserine <=> O-Succinyl-L-homoserine. Succinyl-CoA + L-Homoserine <=> CoA + O-Succinyl-L-homoserine (R01777, EC 2.3.1.46). Catalysed by homoserine O-acetyltransferase/O-succinyltransferase: NKF70_14620.
(5) O-Succinyl-L-homoserine => L-Cystathionine. Reaction R03260. No gene is listed for this step.
(6) From the product of step 3: L-Homoserine => O-Phospho-L-homoserine. Reaction R01771. No gene is listed for this step.
(7) O-Phospho-L-homoserine => L-Cystathionine. Reaction R13363. No gene is listed for this step.
(8) L-Cystathionine => L-Homocysteine. L-Cystathionine + H2O <=> L-Homocysteine + Ammonia + Pyruvate (R01286, EC 4.4.1.13). Catalysed by cysteine-S-conjugate beta-lyase: NKF70_00505.
(9) L-Homocysteine => L-Methionine. 5-Methyltetrahydropteroyltri-L-glutamate + L-Homocysteine <=> Tetrahydropteroyltri-L-glutamate + L-Methionine (R04405, EC 2.1.1.14). Catalysed by 5-methyltetrahydropteroyltriglutamate--homocysteine methyltransferase: NKF70_09145.

## Further reactions
- L-Methionine => S-Adenosyl-L-methionine. Orthophosphate + Diphosphate + S-Adenosyl-L-methionine <=> ATP + L-Methionine + H2O (R00177, EC 2.5.1.6). Catalysed by S-adenosylmethionine synthetase: NKF70_06280.
- S-Methyl-5-thio-D-ribose 1-phosphate <=> S-Methyl-5-thio-D-ribulose 1-phosphate (R04420, EC 5.3.1.23). Catalysed by methylthioribose-1-phosphate isomerase: mtnA (NKF70_03220).
- L-Cystathionine <=> L-Cysteine. L-Cystathionine + H2O <=> L-Cysteine + Ammonia + 2-Oxobutanoate (R01001, EC 4.4.1.1). Catalysed by cystathionine gamma-lyase / homocysteine desulfhydrase: NKF70_14295.
- Methanethiol => L-Methionine. O-Acetyl-L-homoserine + Methanethiol <=> L-Methionine + Acetate (R00651, EC 2.5.1.49). Catalysed by O-acetylhomoserine (thiol)-lyase: NKF70_14625.
- 5'-Methylthioadenosine => 5'-S-Methyl-5'-thioinosine. 5'-Methylthioadenosine + H2O <=> 5'-S-Methyl-5'-thioinosine + Ammonia (R09660, EC 3.5.4.31). Catalysed by 5-methylthioadenosine/S-adenosylhomocysteine deaminase: NKF70_07120.
- L-Aspartate 4-semialdehyde => L-Homocysteine. Hydrogen sulfide + L-Aspartate 4-semialdehyde + 2 Reduced ferredoxin + 2 H+ <=> L-Homocysteine + H2O + 2 Oxidized ferredoxin (R12505, EC 2.8.1.16). Catalysed by L-aspartate semialdehyde sulfurtransferase: NKF70_10360; L-aspartate semialdehyde sulfurtransferase ferredoxin: NKF70_10350.
- L-Homocysteine => S-Inosyl-L-homocysteine. S-Inosyl-L-homocysteine + H2O <=> Inosine + L-Homocysteine (R12588, EC 3.13.1.9). Catalysed by S-inosyl-L-homocysteine hydrolase: ahcY (NKF70_09745).
- S-Inosyl-L-homocysteine => S-Adenosyl-L-homocysteine. S-Adenosyl-L-homocysteine + H2O <=> S-Inosyl-L-homocysteine + Ammonia (R00193, EC 3.5.4.28). Catalysed by 5-methylthioadenosine/S-adenosylhomocysteine deaminase: NKF70_07120.
- L-Homoserine => O-Acetyl-L-homoserine. Acetyl-CoA + L-Homoserine <=> CoA + O-Acetyl-L-homoserine (R01776, EC 2.3.1.31). Catalysed by homoserine O-acetyltransferase/O-succinyltransferase: NKF70_14620.
- O-Acetyl-L-homoserine => L-Homocysteine. O-Acetyl-L-homoserine + Hydrogen sulfide <=> L-Homocysteine + Acetate (R01287, EC 2.5.1.49). Catalysed by O-acetylhomoserine (thiol)-lyase: NKF70_14625.
- O-Acetyl-L-homoserine => L-Homocysteine. O-Acetyl-L-homoserine + Thiosulfate + Thioredoxin + H+ <=> L-Homocysteine + Sulfite + Thioredoxin disulfide + Acetate (R02026). Catalysed by O-acetylhomoserine (thiol)-lyase: NKF70_14625.
- 2-Oxobutanoate <=> (S)-2-Aminobutanoate. (S)-2-Aminobutanoate + 2-Oxoglutarate <=> 2-Oxobutanoate + L-Glutamate (R10991, EC 2.6.1.42). Catalysed by branched-chain amino acid aminotransferase: NKF70_06560.
- (S)-2-Aminobutanoate => gamma-L-Glutamyl-L-2-aminobutyrate. ATP + L-Glutamate + (S)-2-Aminobutanoate <=> ADP + Orthophosphate + gamma-L-Glutamyl-L-2-aminobutyrate (R10993, EC 6.3.2.2). Catalysed by glutamate---cysteine ligase: NKF70_14345.
- L-Cysteine <=> Pyruvate. L-Cysteine + H2O <=> Hydrogen sulfide + Pyruvate + Ammonia (R00782, EC 4.4.1.1, 4.4.1.13). Catalysed by cysteine-S-conjugate beta-lyase: NKF70_00505; cystathionine gamma-lyase / homocysteine desulfhydrase: NKF70_14295.
- 3-Sulfino-L-alanine <=> L-Alanine + Sulfur dioxide (R00863, EC 4.1.1.12). Catalysed by aspartate 4-decarboxylase: NKF70_11010.
- 3-Sulfino-L-alanine => 3-Sulfinylpyruvate. 3-Sulfino-L-alanine + 2-Oxoglutarate <=> 3-Sulfinylpyruvate + L-Glutamate (R02619, EC 2.6.1.1). Catalysed by aspartate aminotransferase: NKF70_03085.
- L-Cysteine <=> Mercaptopyruvate. L-Cysteine + 2-Oxoglutarate <=> Mercaptopyruvate + Glutamate (R00896, EC 2.6.1.1). Catalysed by aspartate aminotransferase: NKF70_03085.
- L-Cysteate <=> 3-Sulfopyruvate. L-Cysteate + 2-Oxoglutarate <=> 3-Sulfopyruvate + L-Glutamate (R02433, EC 2.6.1.1). Catalysed by aspartate aminotransferase: NKF70_03085.
- L-Cystine => Thiocysteine. L-Cystine + H2O <=> Pyruvate + Ammonia + Thiocysteine (R02408, EC 4.4.1.1, 4.4.1.13). Catalysed by cysteine-S-conjugate beta-lyase: NKF70_00505; cystathionine gamma-lyase / homocysteine desulfhydrase: NKF70_14295.
- 3-Phosphonooxypyruvate <=> 3-Phospho-D-glycerate. 3-Phospho-D-glycerate + NAD+ <=> 3-Phosphonooxypyruvate + NADH + H+ (R01513, EC 1.1.1.95). Catalysed by D-3-phosphoglycerate dehydrogenase / 2-oxoglutarate reductase: serA (NKF70_04885).
- O-Phospho-L-serine => L-Cysteine. O-Phospho-L-serine + Hydrogen sulfide <=> L-Cysteine + Orthophosphate (R07274, EC 2.5.1.47). Catalysed by cysteine synthase: cysK.
- (2R)-3-Sulfolactate <=> 3-Sulfopyruvate. (2R)-3-Sulfolactate + NAD+ <=> 3-Sulfopyruvate + NADH + H+ (R07136, EC 1.1.1.37). Catalysed by malate dehydrogenase: NKF70_03795.

## Modules complete in this genome
- Cysteine biosynthesis, serine => cysteine (M00021)
